De Novo Triacylglycerol Biosynthesis TG(20:0/i-21:0/a-25:0) (SMP0034347, PW035249)

Organism: Homo sapiens
Category: Metabolite Pathway / Metabolic

Description
A triglyceride (TG, triacylglycerol, TAG, or triacylglyceride) is an ester derived from glycerol and three fatty acids. Triglycerides are the main constituents of body fat in humans and other animals, as well as vegetable fat. They are also present in the blood to enable the bidirectional transference of adipose fat and blood glucose from the liver, and are a major component of human skin oils. (Wikipedia) De novo biosynthesis of triglycerides is also known as the phosphatidic acid pathway, and it is mainly associated with the liver and adipose tissue. All membrane-localized enzymes are coloured dark green in the image. First, dihydroxyacetone phosphate (or glycerone phosphate) from glycolysis is used by the cytosolic enzyme glycerol-3-phosphate dehydrogenase [NAD(+)] to synthesize sn-glycerol 3-phosphate. Second, the mitochondrial outer membrane enzyme glycerol-3-phosphate acyltransferase esterifies an acyl-group to the sn-1 position of sn-glycerol 3-phosphate to form 1-acyl-sn-glycerol 3-phosphate (lysophosphatidic acid or LPA). The next three steps are localized to the endoplasmic reticulum membrane. The enzyme 1-acyl-sn-glycerol-3-phosphate acyltransferase converts LPA into phosphatidic acid (1,2-diacyl-sn-glycerol 3-phosphate) by esterifying an acyl-group to the sn-2 position of the glycerol backbone. Next, magnesium-dependent phosphatidate phosphatase catalyzes the conversion of phosphatidic acid into diacylglycerol. Last, the enzyme diacylglycerol O-acyltransferase synthesizes triacylglycerol from diacylglycerol and a fatty acyl-CoA.

Proteins
Glycerol-3-phosphate acyltransferase 1, mitochondrial (GPAM, Q9HCL2); Glycerol-3-phosphate dehydrogenase [NAD(+)], cytoplasmic (GPD1, P21695); 1-acyl-sn-glycerol-3-phosphate acyltransferase alpha (AGPAT1, Q99943); Diacylglycerol O-acyltransferase 1 (DGAT1, O75907); Phosphatidate phosphatase LPIN1 (LPIN1, Q14693)

Metabolites
Anteisopentacosanoyl-CoA; Coenzyme A; DG(20:0/i-21:0/0:0); Dihydroxyacetone phosphate; Eicosanoyl-CoA; Glycerol 3-phosphate; Hydrogen Ion; Isoheneicosanoyl-CoA; LPA(20:0/0:0); NAD; NADH; PA(20:0/i-21:0); Phosphate; TG(20:0/i-21:0/a-25:0); Water

Reactions
1. NADH + Dihydroxyacetone phosphate + Hydrogen Ion => NAD + Glycerol 3-phosphate; catalysed by Glycerol-3-phosphate dehydrogenase [NAD(+)], cytoplasmic (GPD1)
2. Eicosanoyl-CoA + Glycerol 3-phosphate => Coenzyme A + LPA(20:0/0:0); catalysed by Glycerol-3-phosphate acyltransferase 1, mitochondrial (GPAM)
3. LPA(20:0/0:0) + Isoheneicosanoyl-CoA => Coenzyme A + PA(20:0/i-21:0); catalysed by 1-acyl-sn-glycerol-3-phosphate acyltransferase alpha (AGPAT1)
4. Water + PA(20:0/i-21:0) => DG(20:0/i-21:0/0:0) + Phosphate; catalysed by Phosphatidate phosphatase LPIN1 (LPIN1)
5. Anteisopentacosanoyl-CoA + DG(20:0/i-21:0/0:0) => Coenzyme A + TG(20:0/i-21:0/a-25:0); catalysed by Diacylglycerol O-acyltransferase 1 (DGAT1)

Linked pathways
Glycolysis via Dihydroxyacetone phosphate

References
PMID 18238778, PMID 21873652, PMID 16214399, PMID 8944226, PMID 24549054, PMID 7772607, PMID 14702039, PMID 17974005